999898.0 (lanl/friendlyNets): Glyoxylate and dicarboxylate metabolism
Organism: Peptococcaceae bacterium CEB3
11 reactions and 26 genes.
The model file names no subsystems; reactions are grouped by the subsystem or pathway that their identifiers have in BiGG, VMH, KEGG or MetaCyc, so a group may be only a fragment of its pathway.

reaction | equation | compartment | EC | gene rule | PMID
(3R)-3-Hydroxybutanoyl-CoA hydro-lyase | (R)-3-Hydroxybutanoyl-CoA <-> Crotonyl-CoA + H2O | cytosol | 4.2.1.55 | WP_047831860.1 | -
(R)-Glycerate:NAD+ oxidoreductase | NAD + Glycerate <-> Tartronate semialdehyde + NADH + H+ | cytosol | 1.1.1.60 | WP_047827765.1 or WP_047828181.1 | -
(R)-Glycerate:NADP+ oxidoreductase | NADP + Glycerate <-> NADPH + H+ + Tartronate semialdehyde | cytosol | 1.1.1.60 | WP_047827765.1 or WP_047828181.1 | -
(R,R)-tartrate hydro-lyase (oxaloacetate-forming) | Tartrate -> H2O + Oxaloacetate | cytosol | 4.2.1.32 | WP_084720063.1 or WP_047831305.1 | -
glycolaldehyde:NAD+ oxidoreductase | H2O + NAD + Glycolaldehyde -> Glycolate + NADH + 2 H+ | cytosol | 1.2.1.21 | WP_047827273.1 or WP_047827899.1 or WP_047827210.1 or WP_047827775.1 or WP_047829971.1 | -
Glycolate:oxygen 2-oxidoreductase | O2 + Glycolate -> H2O2 + Glyoxalate | cytosol | 1.1.3.15 | WP_047831333.1 or WP_053060754.1 or WP_047829980.1 | -
4-hydroxy-2-oxoglutarate glyoxylate-lyase (pyruvate-forming) | 4-Hydroxy-2-oxoglutarate <-> Pyruvate + Glyoxalate | cytosol | 4.1.3.16, 4.1.3.42 | (WP_047830110.1 or WP_047830114.1 or WP_047830484.1 or WP_047827759.1) and (WP_047830110.1 or WP_047830114.1 or WP_047830484.1 or WP_047827759.1) | -
glyoxylate carboxy-lyase (dimerizing; tartronate-semialdehyde-forming) | 2 Glyoxalate + H+ -> CO2 + Tartronate semialdehyde | cytosol | 4.1.1.47 | - | -
L-Glutamate:ferredoxin oxidoreductase (transaminating) | 2 L-Glutamate + 2 Oxidizedferredoxin <-> 2-Oxoglutarate + L-Glutamine + 2 H+ + 2 Reducedferredoxin | cytosol | 1.4.7.1 | WP_047831558.1 or WP_047830929.1 | -
Formate:NAD+ oxidoreductase | NAD + Formate -> NADH + CO2 | cytosol | 1.17.1.9, 1.2.1.2 | WP_047829777.1 or WP_047828241.1 or WP_084719306.1 or WP_047827401.1 or WP_084719307.1 or WP_084719956.1 | -
2-Phosphoglycolate phosphohydrolase | 2-Phosphoglycolate + H2O -> Phosphate + Glycolate | cytosol | 3.1.3.18 | WP_047829923.1 | -